Mismatch repair - Yersinia pestis Shasta
KEGG pathway ypv03430
Organism: Yersinia pestis Shasta (Prokaryotes > Bacteria > Enterobacteria > Yersinia)
The steps and any description are KEGG's general ones. This genome's genes are matched to them by orthology.
Class: Genetic Information Processing > Replication and repair

Genes
- mutS (BZ15_169): DNA mismatch repair protein MutS [K03555]
- mutL (BZ15_3200): DNA mismatch repair protein mutL [K03572]
- mutH (BZ15_2786): DNA mismatch repair endonuclease MutH [K03573]
- uvrD (BZ15_3872): DNA helicase II [K03657; EC 5.6.2.4]
- BZ15_1994: hypothetical protein [K01141; EC 3.1.11.1]
- xseA (BZ15_657): exodeoxyribonuclease VII, large subunit [K03601; EC 3.1.11.6]
- xseB (BZ15_354): exodeoxyribonuclease VII, small subunit [K03602; EC 3.1.11.6]
- recJ (BZ15_2686): single-stranded-DNA-specific exonuclease RecJ [K07462; EC 3.1.-.-]
- ssb (BZ15_3248): single-stranded DNA-binding protein [K03111]
- dnaE (BZ15_2511): DNA polymerase III [K02337; EC 2.7.7.7]
- dnaE (BZ15_4261): DNA polymerase III [K02337; EC 2.7.7.7]
- dnaN (BZ15_3606): DNA polymerase III, beta subunit [K02338; EC 2.7.7.7]
- dnaX (BZ15_405): DNA polymerase III, subunit gamma and tau [K02343; EC 2.7.7.7]
- holA (BZ15_929): DNA polymerase III, delta subunit [K02340; EC 2.7.7.7]
- holB (BZ15_1947): DNA polymerase III, delta' subunit [K02341; EC 2.7.7.7]
- dnaQ (BZ15_2482): DNA polymerase III, epsilon subunit [K02342; EC 2.7.7.7]
- holE (BZ15_1767): DNA polymerase III subunit theta [K02345; EC 2.7.7.7]
- BZ15_80: DNA polymerase III chi subunit, HolC family protein [K02339; EC 2.7.7.7]
- holD (BZ15_3144): DNA polymerase III subunit psi [K02344; EC 2.7.7.7]
- BZ15_3527: NAD-dependent DNA ligase adenylation domain protein [K01972; EC 6.5.1.2]
- ligA (BZ15_538): DNA ligase, NAD-dependent [K01972; EC 6.5.1.2]
- BZ15_1449: D12 class N6 adenine-specific DNA methyltransferase family protein [K06223; EC 2.1.1.72]
- dam (BZ15_3414): DNA adenine methylase family protein [K06223; EC 2.1.1.72]
